A KEGG organism pathway
Organism: Cellulomonas sp. C5510 (Prokaryotes > Bacteria > Actinomycetota > Cellulomonas)
Projected from a reference pathway through KEGG orthologs, so not all of it need apply to this organism.

[Reaction sequence 1]
Step 1: 5-Phospho-alpha-D-ribose 1-diphosphate + L-Glutamine => 5-Phosphoribosylamine. 5-Phosphoribosylamine + Diphosphate + L-Glutamate <=> L-Glutamine + 5-Phospho-alpha-D-ribose 1-diphosphate + H2O (R01072, EC 2.4.2.14). Catalysed by amidophosphoribosyltransferase: purF (K5O09_15840).
Step 2: 5-Phosphoribosylamine => 5'-Phosphoribosylglycinamide. ATP + 5-Phosphoribosylamine + Glycine <=> ADP + Orthophosphate + 5'-Phosphoribosylglycinamide (R04144, EC 6.3.4.13). Catalysed by phosphoribosylamine---glycine ligase: purD (K5O09_16095).
Step 3: 5'-Phosphoribosylglycinamide => 5'-Phosphoribosyl-N-formylglycinamide. 10-Formyltetrahydrofolate + 5'-Phosphoribosylglycinamide <=> Tetrahydrofolate + 5'-Phosphoribosyl-N-formylglycinamide (R04325, EC 2.1.2.2). Catalysed by phosphoribosylglycinamide formyltransferase 1: purN (K5O09_14425). Alternatively: Formate + ATP + 5'-Phosphoribosylglycinamide <=> ADP + Orthophosphate + 5'-Phosphoribosyl-N-formylglycinamide (R06974, EC 6.3.1.21). Catalysed by phosphoribosylglycinamide formyltransferase 2: purT (K5O09_16185).
Step 4: 5'-Phosphoribosyl-N-formylglycinamide => 2-(Formamido)-N1-(5'-phosphoribosyl)acetamidine. ATP + 5'-Phosphoribosyl-N-formylglycinamide + L-Glutamine + H2O <=> ADP + Orthophosphate + 2-(Formamido)-N1-(5'-phosphoribosyl)acetamidine + L-Glutamate (R04463, EC 6.3.5.3). Catalysed by phosphoribosylformylglycinamidine synthase subunit PurS: purS (K5O09_15995); phosphoribosylformylglycinamidine synthase subunit PurQ / glutaminase: purQ (K5O09_15990); phosphoribosylformylglycinamidine synthase subunit PurL: purL (K5O09_15865).
Step 5: 2-(Formamido)-N1-(5'-phosphoribosyl)acetamidine => Aminoimidazole ribotide. ATP + 2-(Formamido)-N1-(5'-phosphoribosyl)acetamidine <=> ADP + Orthophosphate + Aminoimidazole ribotide (R04208, EC 6.3.3.1). Catalysed by phosphoribosylformylglycinamidine cyclo-ligase: purM (K5O09_15835).
Step 6: Aminoimidazole ribotide => 5-Carboxyamino-1-(5-phospho-D-ribosyl)imidazole. ATP + Aminoimidazole ribotide + HCO3- <=> ADP + Orthophosphate + 5-Carboxyamino-1-(5-phospho-D-ribosyl)imidazole (R07404, EC 6.3.4.18). Catalysed by 5-(carboxyamino)imidazole ribonucleotide synthase: K5O09_13395.
Step 7: 5-Carboxyamino-1-(5-phospho-D-ribosyl)imidazole <=> 1-(5-Phospho-D-ribosyl)-5-amino-4-imidazolecarboxylate (R07405, EC 5.4.99.18). Catalysed by 5-(carboxyamino)imidazole ribonucleotide mutase: purE (K5O09_13390).
Step 8: 1-(5-Phospho-D-ribosyl)-5-amino-4-imidazolecarboxylate <=> 1-(5'-Phosphoribosyl)-5-amino-4-(N-succinocarboxamide)-imidazole. ATP + 1-(5-Phospho-D-ribosyl)-5-amino-4-imidazolecarboxylate + L-Aspartate <=> ADP + Orthophosphate + 1-(5'-Phosphoribosyl)-5-amino-4-(N-succinocarboxamide)-imidazole (R04591, EC 6.3.2.6). Catalysed by phosphoribosylaminoimidazole-succinocarboxamide synthase: K5O09_16090.
Step 9: 1-(5'-Phosphoribosyl)-5-amino-4-(N-succinocarboxamide)-imidazole <=> 1-(5'-Phosphoribosyl)-5-amino-4-imidazolecarboxamide. 1-(5'-Phosphoribosyl)-5-amino-4-(N-succinocarboxamide)-imidazole <=> Fumarate + 1-(5'-Phosphoribosyl)-5-amino-4-imidazolecarboxamide (R04559, EC 4.3.2.2). Catalysed by adenylosuccinate lyase: purB (K5O09_17865).
Step 10: 1-(5'-Phosphoribosyl)-5-amino-4-imidazolecarboxamide => 1-(5'-Phosphoribosyl)-5-formamido-4-imidazolecarboxamide. 10-Formyltetrahydrofolate + 1-(5'-Phosphoribosyl)-5-amino-4-imidazolecarboxamide <=> Tetrahydrofolate + 1-(5'-Phosphoribosyl)-5-formamido-4-imidazolecarboxamide (R04560, EC 2.1.2.3). Catalysed by phosphoribosylaminoimidazolecarboxamide formyltransferase / IMP cyclohydrolase: purH (K5O09_14420).
Step 11: 1-(5'-Phosphoribosyl)-5-formamido-4-imidazolecarboxamide <=> IMP. IMP + H2O <=> 1-(5'-Phosphoribosyl)-5-formamido-4-imidazolecarboxamide (R01127, EC 3.5.4.10). Catalysed by phosphoribosylaminoimidazolecarboxamide formyltransferase / IMP cyclohydrolase: purH.

[Reaction sequence 2]
Step 1: IMP => Xanthosine 5'-phosphate. IMP + NAD+ + H2O <=> Xanthosine 5'-phosphate + NADH + H+ (R01130, EC 1.1.1.205). Catalysed by IMP dehydrogenase: K5O09_14605, guaB (K5O09_14625).
Step 2: Xanthosine 5'-phosphate => GMP. ATP + Xanthosine 5'-phosphate + Ammonia <=> AMP + Diphosphate + GMP (R01230, EC 6.3.5.2). Catalysed by GMP synthase (glutamine-hydrolysing): guaA (K5O09_14530). Alternatively: ATP + Xanthosine 5'-phosphate + L-Glutamine + H2O <=> AMP + Diphosphate + GMP + L-Glutamate (R01231, EC 6.3.5.2). Catalysed by GMP synthase (glutamine-hydrolysing): guaA.
Step 3: GMP <=> GDP. ATP + GMP <=> ADP + GDP (R00332, EC 2.7.4.8). Catalysed by guanylate kinase: gmk (K5O09_10030).
Step 4: GDP <=> GTP. ATP + GDP <=> ADP + GTP (R00330, EC 2.7.4.6). Catalysed by nucleoside-diphosphate kinase: ndk (K5O09_12040).

[Reaction sequence 3]
Step 1: IMP => N6-(1,2-Dicarboxyethyl)-AMP. GTP + IMP + L-Aspartate <=> GDP + Orthophosphate + N6-(1,2-Dicarboxyethyl)-AMP (R01135, EC 6.3.4.4). Catalysed by adenylosuccinate synthase: K5O09_16100.
Step 2: N6-(1,2-Dicarboxyethyl)-AMP => AMP. N6-(1,2-Dicarboxyethyl)-AMP <=> Fumarate + AMP (R01083, EC 4.3.2.2). Catalysed by adenylosuccinate lyase: purB.
Step 3: AMP <=> ADP. ATP + AMP <=> 2 ADP (R00127, EC 2.7.4.3). Catalysed by adenylate kinase: K5O09_14820.
Step 4: ADP <=> ATP. ATP + NDP <=> ADP + Nucleoside triphosphate (R00331, EC 2.7.4.6). Catalysed by nucleoside-diphosphate kinase: ndk.

[Reaction sequence 4]
Step 1: ADP => dADP. dADP + Thioredoxin disulfide + H2O <=> Thioredoxin + ADP (R02017, EC 1.17.4.1). Catalysed by ribonucleoside-diphosphate reductase alpha chain: nrdE (K5O09_17535); ribonucleoside-diphosphate reductase beta chain: nrdF (K5O09_17530).
Step 2: dADP <=> dATP. ATP + dADP <=> ADP + dATP (R01137, EC 2.7.4.6). Catalysed by nucleoside-diphosphate kinase: ndk.
Step 3: New starting compound: GDP => dGDP. dGDP + Thioredoxin disulfide + H2O <=> GDP + Thioredoxin (R02019, EC 1.17.4.1). Catalysed by ribonucleoside-diphosphate reductase alpha chain: nrdE; ribonucleoside-diphosphate reductase beta chain: nrdF.
Step 4: dGDP <=> dGTP. ATP + dGDP <=> ADP + dGTP (R01857, EC 2.7.4.6). Catalysed by nucleoside-diphosphate kinase: ndk.
Step 5: New starting compound: CDP => dCDP. dCDP + Thioredoxin disulfide + H2O <=> Thioredoxin + CDP (R02024, EC 1.17.4.1). Catalysed by ribonucleoside-diphosphate reductase alpha chain: nrdE; ribonucleoside-diphosphate reductase beta chain: nrdF.
Step 6: dCDP => dCTP. ATP + dCDP <=> ADP + dCTP (R02326, EC 2.7.4.6). Catalysed by nucleoside-diphosphate kinase: ndk.
Step 7: New starting compound: UDP => dUDP. dUDP + Thioredoxin disulfide + H2O <=> Thioredoxin + UDP (R02018, EC 1.17.4.1). Catalysed by ribonucleoside-diphosphate reductase alpha chain: nrdE; ribonucleoside-diphosphate reductase beta chain: nrdF.
Step 8: dUDP => dUTP. ATP + dUDP <=> ADP + dUTP (R02331, EC 2.7.4.6). Catalysed by nucleoside-diphosphate kinase: ndk.

[Reaction sequence 5 (genes listed for only part of it)]
Step 1: AMP => IMP. Reaction R00181. No gene is listed for this step.
Step 2: IMP => Inosine. IMP + H2O <=> Inosine + Orthophosphate (R01126, EC 3.1.3.5). Catalysed by 5'-nucleotidase: K5O09_16195; 5'/3'-nucleotidase: K5O09_15685.
Step 3: From the substrate of step 1: AMP => Adenosine. AMP + H2O <=> Adenosine + Orthophosphate (R00183, EC 3.1.3.5). Catalysed by 5'-nucleotidase: K5O09_16195; 5'/3'-nucleotidase: K5O09_15685.
Step 4: Adenosine => Inosine. Adenosine + H2O <=> Inosine + Ammonia (R01560, EC 3.5.4.4). Catalysed by adenosine deaminase: K5O09_02145, K5O09_04490; purine-nucleoside/S-methyl-5'-thioadenosine phosphorylase / adenosine deaminase: pgeF (K5O09_11345).
Step 5: Inosine <=> Hypoxanthine. Inosine + Orthophosphate <=> Hypoxanthine + alpha-D-Ribose 1-phosphate (R01863, EC 2.4.2.1). Catalysed by purine-nucleoside phosphorylase: K5O09_04510; purine-nucleoside phosphorylase: deoD (K5O09_04090); purine-nucleoside/S-methyl-5'-thioadenosine phosphorylase / adenosine deaminase: pgeF.
Step 6: Hypoxanthine => Xanthine. Reaction R01768 or R01769. No gene is listed for this step.
Step 7: Xanthine => Urate. Reaction R02103 or R02107. No gene is listed for this step.

[Reaction sequence 6 (genes listed for only part of it)]
Step 1: GMP => Guanosine. GMP + H2O <=> Guanosine + Orthophosphate (R01227, EC 3.1.3.5). Catalysed by 5'-nucleotidase: K5O09_16195; 5'/3'-nucleotidase: K5O09_15685.
Step 2: Guanosine <=> Guanine. Guanosine + Orthophosphate <=> Guanine + alpha-D-Ribose 1-phosphate (R02147, EC 2.4.2.1). Catalysed by purine-nucleoside phosphorylase: K5O09_04510; purine-nucleoside phosphorylase: deoD; purine-nucleoside/S-methyl-5'-thioadenosine phosphorylase / adenosine deaminase: pgeF.
Step 3: Guanine => Xanthine. Reaction R01676. No gene is listed for this step.
Step 4: Xanthine => Urate. Reaction R02103 or R02107. No gene is listed for this step.

[Further reactions]
  D-Ribose 5-phosphate => 5-Phospho-alpha-D-ribose 1-diphosphate. ATP + D-Ribose 5-phosphate <=> AMP + 5-Phospho-alpha-D-ribose 1-diphosphate (R01049, EC 2.7.6.1). Catalysed by ribose-phosphate pyrophosphokinase: K5O09_03795.
  1-(5'-Phosphoribosyl)-5-amino-4-imidazolecarboxamide <=> 5-Amino-4-imidazolecarboxyamide. 1-(5'-Phosphoribosyl)-5-amino-4-imidazolecarboxamide + Diphosphate <=> 5-Amino-4-imidazolecarboxyamide + 5-Phospho-alpha-D-ribose 1-diphosphate (R04378, EC 2.4.2.7). Catalysed by adenine phosphoribosyltransferase: K5O09_10280.
  Adenine => Hypoxanthine. Adenine + H2O <=> Hypoxanthine + Ammonia (R01244, EC 3.5.4.2). Catalysed by adenine deaminase: add (K5O09_12520).
  Hypoxanthine => IMP. IMP + Diphosphate <=> Hypoxanthine + 5-Phospho-alpha-D-ribose 1-diphosphate (R01132, EC 2.4.2.8). Catalysed by hypoxanthine phosphoribosyltransferase: hpt (K5O09_02270).
  Adenine <=> Deoxyadenosine. Deoxyadenosine + Orthophosphate <=> Adenine + 2-Deoxy-D-ribose 1-phosphate (R02557, EC 2.4.2.1). Catalysed by purine-nucleoside phosphorylase: K5O09_04510; purine-nucleoside phosphorylase: deoD.
  dAMP <=> dADP. ATP + dAMP <=> ADP + dADP (R01547, EC 2.7.4.3). Catalysed by adenylate kinase: K5O09_14820.
  dAMP <=> Deoxyadenosine. dAMP + H2O <=> Deoxyadenosine + Orthophosphate (R02088, EC 3.1.3.5). Catalysed by 5'-nucleotidase: K5O09_16195; 5'/3'-nucleotidase: K5O09_15685.
  Deoxyadenosine => Deoxyinosine. Deoxyadenosine + H2O <=> Deoxyinosine + Ammonia (R02556, EC 3.5.4.4). Catalysed by adenosine deaminase: K5O09_02145, K5O09_04490.
  Deoxyinosine <=> Hypoxanthine. Deoxyinosine + Orthophosphate <=> Hypoxanthine + 2-Deoxy-D-ribose 1-phosphate (R02748, EC 2.4.2.1). Catalysed by purine-nucleoside phosphorylase: K5O09_04510; purine-nucleoside phosphorylase: deoD.
  AMP <=> Adenine. AMP + Diphosphate <=> Adenine + 5-Phospho-alpha-D-ribose 1-diphosphate (R00190, EC 2.4.2.7). Catalysed by adenine phosphoribosyltransferase: K5O09_10280.
  Adenosine <=> Adenine. Adenosine + Orthophosphate <=> Adenine + alpha-D-Ribose 1-phosphate (R01561, EC 2.4.2.1). Catalysed by purine-nucleoside phosphorylase: K5O09_04510; purine-nucleoside phosphorylase: deoD; purine-nucleoside/S-methyl-5'-thioadenosine phosphorylase / adenosine deaminase: pgeF.
  Xanthine => Xanthosine 5'-phosphate. Xanthosine 5'-phosphate + Diphosphate <=> Xanthine + 5-Phospho-alpha-D-ribose 1-diphosphate (R02142, EC 2.4.2.8). Catalysed by hypoxanthine phosphoribosyltransferase: hpt.
  Xanthosine 5'-phosphate => Xanthosine. Xanthosine 5'-phosphate + H2O <=> Xanthosine + Orthophosphate (R02719, EC 3.1.3.5). Catalysed by 5'-nucleotidase: K5O09_16195; 5'/3'-nucleotidase: K5O09_15685.
  Xanthosine <=> Xanthine. Xanthosine + Orthophosphate <=> Xanthine + alpha-D-Ribose 1-phosphate (R02297, EC 2.4.2.1). Catalysed by purine-nucleoside phosphorylase: K5O09_04510; purine-nucleoside phosphorylase: deoD.
  Urea => HCO3- + Ammonia. Urea + 2 H2O <=> HCO3- + 2 Ammonia (R13420, EC 3.5.1.5). Catalysed by urease subunit alpha: K5O09_07810; urease subunit beta: ureB (K5O09_07815); urease subunit gamma: K5O09_07820.
  ADP => P1,P4-Bis(5'-adenosyl)tetraphosphate. ADP + ATP <=> Orthophosphate + P1,P4-Bis(5'-adenosyl)tetraphosphate (R00126, EC 2.7.7.53). Catalysed by ATP adenylyltransferase: K5O09_10360.
  3',5'-Cyclic AMP => AMP. 3',5'-Cyclic AMP + H2O <=> AMP (R00191, EC 3.1.4.53). Catalysed by 3',5'-cyclic-AMP phosphodiesterase: K5O09_09890.
  ATP => dATP. ATP + Formate <=> dATP + CO2 + H2O (R11634, EC 1.1.98.6). Catalysed by ribonucleoside-triphosphate reductase (formate): nrdD (K5O09_00215).
  GMP => IMP. IMP + Ammonia + NADP+ <=> GMP + NADPH + H+ (R01134, EC 1.7.1.7). Catalysed by GMP reductase: K5O09_10755.
  Guanine => GMP. GMP + Diphosphate <=> Guanine + 5-Phospho-alpha-D-ribose 1-diphosphate (R01229, EC 2.4.2.8). Catalysed by hypoxanthine phosphoribosyltransferase: hpt.
  dGTP => dGMP. dGTP + H2O <=> dGMP + Diphosphate (R01855, EC 3.6.1.-). Catalysed by XTP/dITP diphosphohydrolase: rdgB (K5O09_06160).
  dGMP <=> Deoxyguanosine. dGMP + H2O <=> Deoxyguanosine + Orthophosphate (R01968, EC 3.1.3.5). Catalysed by 5'-nucleotidase: K5O09_16195; 5'/3'-nucleotidase: K5O09_15685.
  dGMP <=> dGDP. ATP + dGMP <=> ADP + dGDP (R02090, EC 2.7.4.8). Catalysed by guanylate kinase: gmk.
  N6-Succino-2-amino-2'-deoxyadenylate => dZMP. N6-Succino-2-amino-2'-deoxyadenylate <=> dZMP + Fumarate (R12851, EC 4.3.2.2). Catalysed by adenylosuccinate lyase: purB.
  dZMP => dZDP. dZMP + ATP <=> dZDP + ADP (R12852, EC 2.7.4.8). Catalysed by guanylate kinase: gmk.
  dZDP => dZTP. dZDP + ATP <=> dZTP + ADP (R12853, EC 2.7.4.6). Catalysed by nucleoside-diphosphate kinase: ndk.
  Deoxyguanosine <=> Guanine. Deoxyguanosine + Orthophosphate <=> Guanine + 2-Deoxy-D-ribose 1-phosphate (R01969, EC 2.4.2.1). Catalysed by purine-nucleoside phosphorylase: K5O09_04510; purine-nucleoside phosphorylase: deoD.
  dGTP => Deoxyguanosine. dGTP + H2O <=> Deoxyguanosine + Triphosphate (R01856, EC 3.1.5.1). Catalysed by dGTPase: K5O09_12120.
  GTP => Guanosine 3'-diphosphate 5'-triphosphate. ATP + GTP <=> AMP + Guanosine 3'-diphosphate 5'-triphosphate (R00429, EC 2.7.6.5). Catalysed by GTP diphosphokinase / guanosine-3',5'-bis(diphosphate) 3'-diphosphatase: K5O09_10275; GTP pyrophosphokinase: K5O09_04150.
  Guanosine 3'-diphosphate 5'-triphosphate <=> Guanosine 3',5'-bis(diphosphate). Guanosine 3'-diphosphate 5'-triphosphate + H2O <=> Guanosine 3',5'-bis(diphosphate) + Orthophosphate (R03409, EC 3.6.1.11, 3.6.1.40). Catalysed by exopolyphosphatase / guanosine-5'-triphosphate,3'-diphosphate pyrophosphatase: K5O09_03990.
  Guanosine 3',5'-bis(diphosphate) <=> GDP. Guanosine 3',5'-bis(diphosphate) + H2O <=> GDP + Diphosphate (R00336, EC 3.1.7.2). Catalysed by GTP diphosphokinase / guanosine-3',5'-bis(diphosphate) 3'-diphosphatase: K5O09_10275.
  GTP => dGTP. GTP + Formate <=> dGTP + CO2 + H2O (R11633, EC 1.1.98.6). Catalysed by ribonucleoside-triphosphate reductase (formate): nrdD.
  IDP <=> ITP. ATP + IDP <=> ADP + ITP (R00722, EC 2.7.4.6). Catalysed by nucleoside-diphosphate kinase: ndk.
  ITP => IMP. ITP + H2O <=> IMP + Diphosphate (R00720, EC 3.6.1.66). Catalysed by XTP/dITP diphosphohydrolase: rdgB.
  alpha-D-Ribose 1-phosphate <=> D-Ribose 5-phosphate (R01057, EC 5.4.2.2). Catalysed by phosphoglucomutase: pgm (K5O09_00930).
  XTP => Xanthosine 5'-phosphate. XTP + H2O <=> Xanthosine 5'-phosphate + Diphosphate (R02720, EC 3.6.1.66). Catalysed by XTP/dITP diphosphohydrolase: rdgB.
  dIDP <=> dITP. ATP + dIDP <=> ADP + dITP (R03530, EC 2.7.4.6). Catalysed by nucleoside-diphosphate kinase: ndk.
  dITP => 2'-Deoxyinosine 5'-phosphate. dITP + H2O <=> 2'-Deoxyinosine 5'-phosphate + Diphosphate (R03531, EC 3.6.1.66). Catalysed by XTP/dITP diphosphohydrolase: rdgB.
  3'-AMP => Adenosine. 3'-AMP + H2O <=> Adenosine + Orthophosphate (R01562, EC 3.1.3.6). Catalysed by 5'/3'-nucleotidase: K5O09_15685.
  Guanosine 3'-phosphate => Guanosine. Guanosine 3'-phosphate + H2O <=> Guanosine + Orthophosphate (R02148, EC 3.1.3.6). Catalysed by 5'/3'-nucleotidase: K5O09_15685.
  Adenylyl sulfate => P1,P4-Bis(5'-adenosyl)tetraphosphate. Adenylyl sulfate + ATP <=> Sulfate + P1,P4-Bis(5'-adenosyl)tetraphosphate (R01618, EC 2.7.7.53). Catalysed by ATP adenylyltransferase: K5O09_10360.

The pathway described above: Purine metabolism - Cellulomonas sp. C5510
KEGG pathway celc00230
Class: Metabolism > Nucleotide metabolism

[Modules complete in this genome]
  De novo purine biosynthesis, PRPP + glutamine => IMP (M00048)
  Adenine ribonucleotide biosynthesis, IMP => ADP,ATP (M00049)
  Guanine ribonucleotide biosynthesis, IMP => GDP,GTP (M00050)
  Deoxyribonucleotide biosynthesis, ADP/GDP/CDP/UDP => dATP/dGTP/dCTP/dUTP (M00053)
  PRPP biosynthesis, ribose-5P => PRPP (M00005)
